acAcidi (celawson87/reverseEcology): Citrate cycle (TCA cycle)
Organism: an organism or community that the file does not name
6 reactions and 11 genes.
The model file names no subsystems; reactions are grouped by the subsystem or pathway that their identifiers have in BiGG, VMH, KEGG or MetaCyc, so a group may be only a fragment of its pathway.

reaction | equation | compartment | EC | gene rule | PMID
rxn00248_c: (S)-malate:NAD+ oxidoreductase | NAD + L-Malate ⇌ NADH + Oxaloacetate + H+ | cytosol | 1.1.1.299, 1.1.1.37 | acAcidi_CDS_5271 or acAcidi_CDS_3538 or acAcidi_CDS_5677 | -
rxn00799_c: (S)-Malate hydro-lyase | L-Malate ⇌ H2O + Fumarate | cytosol | 4.2.1.2 | acAcidi_CDS_4983 | -
rxn00285_c: Succinate:CoA ligase (ADP-forming) | ATP + CoA + Succinate ⇌ ADP + Phosphate + Succinyl-CoA | cytosol | 6.2.1.5 | (acAcidi_CDS_3406 or acAcidi_CDS_3533) and (acAcidi_CDS_3534 or acAcidi_CDS_3407) | -
rxn01872_c: succinyl-CoA:enzyme N6-(dihydrolipoyl)lysine S-succinyltransferase | Succinyl-CoA + Dihydrolipoamide ⇌ CoA + S-Succinyldihydrolipoamide | cytosol | 2.3.1.61 | acAcidi_CDS_3982 | -
rxn02376_c: 3-Carboxy-1-hydroxypropyl-ThPP:lipoamde | Lipoamide + 3-Carboxy-1-hydroxypropyl-ThPP ⇌ TPP + S-Succinyldihydrolipoamide | cytosol | 1.2.4.2 | acAcidi_CDS_3982 or acAcidi_CDS_5132 or acAcidi_CDS_3983 | -
rxn00441_c: 2-Oxoglutarate:Thiamin diphosphate 2-oxidoreductase(decarboxylating | 2-Oxoglutarate + TPP + H+ → CO2 + 3-Carboxy-1-hydroxypropyl-ThPP | cytosol | 1.2.4.2 | acAcidi_CDS_3982 or acAcidi_CDS_5132 or acAcidi_CDS_3983 | -